Pyrimidine synthesis in Bifidobacterium kashiwanohense DSM 21854
Subsystem of AGORA 1.03 Bifidobacterium kashiwanohense DSM 21854, a genome-scale metabolic model of Bifidobacterium kashiwanohense DSM 21854. It holds 11 reactions and 18 genes.

1. Carbamoyl-Phosphate Synthase (Glutamine-Hydrolysing) (CBPS), EC 6.3.5.5
   2 ATP + L-glutamine + H2O + Bicarbonate -> 2 ADP + Carbamoyl phosphate + L-glutamate(1-) + 2 H+ + phosphate  (cytosol)
   Genes: g.239945.CDS.1581

2. aspartate carbamoyltransferase (ASPCT), EC 2.1.3.2
   L-aspartate(1-) + Carbamoyl phosphate -> N-Carbamoyl-L-aspartate + H+ + phosphate  (cytosol)
   Genes: g.239945.CDS.1885 or g.239945.CDS.1390

3. Dihydroorotase (DHORTS), EC 3.5.2.3
   (S)-dihydroorotate + H2O <-> N-Carbamoyl-L-aspartate + H+  (cytosol)
   Genes: g.239945.CDS.1520

4. CTP Synthase (Glutamine) (CTPS2), EC 6.3.4.2
   ATP + L-glutamine + H2O + UTP -> ADP + CTP + L-glutamate(1-) + 2 H+ + phosphate  (cytosol)
   Genes: g.239945.CDS.1581 or g.239945.CDS.1467

5. dihydoorotic acid dehydrogenase (quinone8) (DHORD2)
   (S)-dihydroorotate + Ubiquinone-8 -> Orotate + Ubiquinol-8  (cytosol)
   Genes: (g.239945.CDS.1759 and g.239945.CDS.1166) or (g.239945.CDS.1192 or g.239945.CDS.113)

6. Orotidine-5-phosphate pyrophosphate phosphoribosyltransferase (OROTPT)
   Orotate + 5-Phospho-alpha-D-ribose 1-diphosphate -> Orotidine 5-phosphate + Diphosphate  (cytosol)
   Genes: g.239945.CDS.983 or g.239945.CDS.511

7. Orotidine-5-Phosphate Decarboxylase (OMPDC), EC 4.1.1.23
   H+ + Orotidine 5-phosphate -> CO2 + UMP  (cytosol)
   Genes: g.239945.CDS.317 or g.239945.CDS.1084

8. dihydroorotic acid (menaquinone-8) (DHORD5)
   (S)-dihydroorotate + Menaquinone 8 -> Menaquinol 8 + Orotate  (cytosol)
   Genes: (g.239945.CDS.1759 and g.239945.CDS.1166) or (g.239945.CDS.1192 or g.239945.CDS.113)

9. thymidine kinase GTPThymidine (TMDK2)
   GTP + Thymidine -> dTMP + GDP + H+  (cytosol)

10. Uridine Kinase (ATP:Uridine) (URIK1), EC 2.7.1.213, 2.7.1.48
   ATP + Uridine -> ADP + H+ + UMP  (cytosol)

11. yUMP synthetase (YUMPS)
   alpha-D-Ribose 5-phosphate + uracil <-> H2O + Pseudouridine 5-phosphate  (cytosol)
   Genes: (g.239945.CDS.72 and g.239945.CDS.154) or (g.239945.CDS.641 and unknown genes and g.239945.CDS.510 and g.239945.CDS.173 and unknown gene)

Genes: g.239945.CDS.1885, g.239945.CDS.1390, g.239945.CDS.1581, g.239945.CDS.1467, g.239945.CDS.1759, g.239945.CDS.1166, g.239945.CDS.1192, g.239945.CDS.113, g.239945.CDS.1520, g.239945.CDS.317, g.239945.CDS.1084, g.239945.CDS.983, g.239945.CDS.511, g.239945.CDS.72, g.239945.CDS.154, g.239945.CDS.641, g.239945.CDS.510, g.239945.CDS.173